SRR9205751.asm1 (Gibbons-Lab/2021_microbiome_course_data): Folate Metabolism
Organism: an organism or community that the file does not name
18 reactions and 19 genes.
The model file names no subsystems; reactions are grouped by the subsystem or pathway that their identifiers have in BiGG, VMH, KEGG or MetaCyc, so a group may be only a fragment of its pathway.

1. Alkaline phosphatase  Dihydroneopterin, EC 3.1.3.1
   2-Amino-4-hydroxy-6-(erythro-1,2,3-trihydroxypropyl)dihydropteridine triphosphate + 3 H2O => Dihydroneopterin + 2 H+ + 3 Phosphate  (cytosol)
   Genes: k141_38_212

2. Folate reductase, EC 1.5.1.3
   Folate + NADPH + H+ => 7,8-Dihydrofolate + NADP+  (cytosol)
   Genes: k141_35_106

3. Formimidoyltransferase cyclodeaminase reversible, EC 4.3.1.4
   5-Formiminotetrahydrofolate + 2 H+ => 5,10-Methenyltetrahydrofolate + Ammonium  (cytosol)
   Genes: k141_29_67

4. Methenyltetrahydrofolate cyclohydrolase, EC 1.5.1.15, 3.5.4.9
   H2O + 5,10-Methenyltetrahydrofolate <=> 10-Formyltetrahydrofolate + H+  (cytosol)
   Genes: k141_117_138 or k141_29_69 or k141_88_345

5. Formyltetrahydrofolate deformylase, EC 3.5.1.10
   10-Formyltetrahydrofolate + H2O => Formate + H+ + 5,6,7,8-Tetrahydrofolate  (cytosol)
   Genes: k141_30_26

6. Formate-tetrahydrofolate ligase, EC 6.3.4.3
   ATP + Formate + 5,6,7,8-Tetrahydrofolate => 10-Formyltetrahydrofolate + ADP + Phosphate  (cytosol)
   Genes: k141_117_138 or k141_88_345

7. Glycine Cleavage System, EC 1.4.4.2, 1.8.1.4, 2.1.2.10
   Glycine + NAD+ + 5,6,7,8-Tetrahydrofolate => CO2 + 5,10-Methylenetetrahydrofolate + NADH + Ammonium  (cytosol)
   Genes: k141_90_80 or (k141_100_97 and k141_33_99 and k141_90_202 and k141_90_80)

8. Methylenetetrahydrofolate dehydrogenase (NADP), EC 1.5.1.5
   5,10-Methylenetetrahydrofolate + NADP+ <=> 5,10-Methenyltetrahydrofolate + NADPH  (cytosol)
   Genes: k141_117_138 or k141_88_345

9. Methenyltetrahydrofolate cyclohydrolase, EC 1.5.1.15, 3.5.4.9
   H2O + 5,10-Methenyltetrahydrofolate => 10-Formyltetrahydrofolate + H+  (cytosol)
   Genes: k141_117_138

10. Tetrahydrofolate aminomethyltransferase, EC 2.1.2.10
   H2O + 5,10-Methenyltetrahydrofolate => 5-Formyltetrahydrofolate + H+  (cytosol)
   Genes: k141_88_346

11. Aminomethyltransferase, EC 2.1.2.10
   5-Formyltetrahydrofolate + H+ => H2O + 5,10-Methenyltetrahydrofolate  (cytosol)
   Genes: k141_33_99

12. 5 formethyltetrahydrofolate cyclo ligase, EC 6.3.3.2
   5-Formyltetrahydrofolate + ATP => ADP + 5,10-Methenyltetrahydrofolate + Phosphate  (cytosol)
   Genes: k141_27_96

13. 5-Formyltetrahydrofolate, EC 2.1.2.5
   5-Formyltetrahydrofolate + L-Glutamate => N-Formyl-L-glutamate + 5,6,7,8-Tetrahydrofolate  (cytosol)
   Genes: k141_29_67

14. Methylenetetrahydrofolate dehydrogenase  NAD, EC 1.5.1.15
   5,10-Methylenetetrahydrofolate + NAD+ => 5,10-Methenyltetrahydrofolate + NADH  (cytosol)
   Genes: k141_117_138 or k141_73_5

15. 5,10-methylenetetrahydrofolate reductase (NADH), EC 1.5.1.20
   2 H+ + 5,10-Methylenetetrahydrofolate + NADH => 5-Methyltetrahydrofolate + NAD+  (cytosol)
   Genes: k141_61_30

16. 5 10 methylenetetrahydrofolatereductase  NADPH, EC 1.5.1.20
   2 H+ + 5,10-Methylenetetrahydrofolate + NADPH => 5-Methyltetrahydrofolate + NADP+  (cytosol)
   Genes: k141_16_5 or k141_61_30

17. 2-amino-4-hydroxy-6-hydroxymethyldihydropteridine diphosphokinase
   2 Amino 4 hydroxy 6 hydroxymethyl 7 8 dihydropteridine + ATP => 2 Amino 4 hydroxy 6 hydroxymethyl 7 8 dihydropteridine diphosphate + AMP + H+  (cytosol)
   Genes: k141_38_156 or k141_66_233 or k141_90_227

18. Dihydropteroate synthase, EC 2.5.1.15
   2 Amino 4 hydroxy 6 hydroxymethyl 7 8 dihydropteridine diphosphate + 4-Aminobenzoate => Dihydropteroate + Diphosphate  (cytosol)
   Genes: k141_38_156